F_nucleatum_subsp_animalis (behzadk/ParaGEM): Transport, Outer Membrane Porin
Organism: an organism or community that the file does not name
69 reactions and 4 genes.
The model file names no subsystems; reactions are grouped by the subsystem or pathway that their identifiers have in BiGG, VMH, KEGG or MetaCyc, so a group may be only a fragment of its pathway.

reaction | equation | compartment | EC | gene rule | PMID
D Glycerate 2 phosphate transport via diffusion extracellular to periplasm | D-Glycerate 2-phosphate [extracellular space] <=> D-Glycerate 2-phosphate [periplasm] | several | - | - | -
5-Dehydro-D-gluconate transport via diffusion (extracellular to periplasm) | 5-Dehydro-D-gluconate [extracellular space] <=> 5-Dehydro-D-gluconate [periplasm] | several | - | - | -
Acetoacetate transport via diffusion (extracellular to periplasm) | Acetoacetate [extracellular space] <=> Acetoacetate [periplasm] | several | - | - | -
N-Acetyl-D-glucosamine transport via diffusion (extracellular to periplasm) | N-Acetyl-D-glucosamine [extracellular space] <=> N-Acetyl-D-glucosamine [periplasm] | several | - | - | -
Acetate transport via diffusion (extracellular to periplasm) | Acetate [extracellular space] <=> Acetate [periplasm] | several | - | EGQ80018_1 or EGQ80310_1 | -
Adenine transport via diffusion (extracellular to periplasm) | Adenine [extracellular space] <=> Adenine [periplasm] | several | - | - | -
Agmatine transport via diffusion (extracellular to periplasm) | Agmatine [extracellular space] <=> Agmatine [periplasm] | several | - | - | -
D-alanyl-D-alanine (DalaDala) transport via diffusion (extracellular to periplasm) | D-Alanyl-D-alanine [extracellular space] <=> D-Alanyl-D-alanine [periplasm] | several | - | - | -
L-alanine transport via diffusion (extracellular to periplasm) | L-Alanine [extracellular space] <=> L-Alanine [periplasm] | several | - | - | -
L-asparagine transport via diffusion (extracellular to periplasm) | L-Asparagine [extracellular space] <=> L-Asparagine [periplasm] | several | - | - | -
Butyrate transport via diffusion (extracellular to periplasm) | Butyrate (n-C4:0) [extracellular space] <=> Butyrate (n-C4:0) [periplasm] | several | - | EGQ80018_1 or EGQ80310_1 | -
Cadmium (Cd+2) transport via diffusion (extracellular to periplasm) | Cadmium [extracellular space] <=> Cadmium [periplasm] | several | - | EGQ80018_1 or EGQ80310_1 | -
Choline transport via diffusion (extracellular to periplasm) | Choline [extracellular space] <=> Choline [periplasm] | several | - | - | -
Chloride (Cl-1) transport via diffusion (extracellular to periplasm) | Chloride [extracellular space] <=> Chloride [periplasm] | several | - | EGQ80018_1 or EGQ80310_1 | -
CMP transport via diffusion (extracellular to periplasm) | CMP [extracellular space] <=> CMP [periplasm] | several | - | - | -
CO2 transport via diffusion (extracellular to periplasm) | CO2 [extracellular space] <=> CO2 [periplasm] | several | - | EGQ80018_1 or EGQ80310_1 | -
Copper (Cu+2) transport via diffusion (extracellular to periplasm) | Cu2+ [extracellular space] <=> Cu2+ [periplasm] | several | - | EGQ80018_1 or EGQ80310_1 | -
D-Alanine transport via diffusion (extracellular to periplasm) | D-Alanine [extracellular space] <=> D-Alanine [periplasm] | several | - | - | -
2-dehydro-3-deoxy-D-gluconate transport via diffusion (extracellular to periplasm) | 2-Dehydro-3-deoxy-D-gluconate [extracellular space] <=> 2-Dehydro-3-deoxy-D-gluconate [periplasm] | several | - | - | -
Ethanolamine transport via diffusion (extracellular) | Ethanolamine [extracellular space] <=> Ethanolamine [periplasm] | several | - | - | -
Ethanol transport via diffusion (extracellular to periplasm) | Ethanol [extracellular space] <=> Ethanol [periplasm] | several | - | EGQ80018_1 or EGQ80310_1 | -
Iron (II) transport via diffusion (extracellular to periplasm) | Fe2+ [extracellular space] <=> Fe2+ [periplasm] | several | - | EGQ80018_1 or EGQ80310_1 | -
Iron (III) transport via diffusion (extracellular to periplasm) | Fe3+ [extracellular space] <=> Fe3+ [periplasm] | several | - | EGQ80018_1 or EGQ80310_1 | -
Formate transport via diffusion (extracellular to periplasm) | Formate [extracellular space] <=> Formate [periplasm] | several | - | EGQ80018_1 or EGQ80310_1 | -
Glycero-3-phosphocholine transport via diffusion (extracellular to periplasm) | Sn-Glycero-3-phosphocholine [extracellular space] <=> Sn-Glycero-3-phosphocholine [periplasm] | several | - | - | -
Glycero-3-phospho-1-inositol transport via diffusion (extracellular to periplasm) | Sn-Glycero-3-phospho-1-inositol [extracellular space] <=> Sn-Glycero-3-phospho-1-inositol [periplasm] | several | - | - | -
Glycerophosphserine transport via diffusion (extracellular to periplasm) | Glycerophosphoserine [extracellular space] <=> Glycerophosphoserine [periplasm] | several | - | - | -
D-galactose transport via diffusion (extracellular to periplasm) | D-Galactose [extracellular space] <=> D-Galactose [periplasm] | several | - | - | -
Glucose transport via diffusion (extracellular to periplasm) | D-Glucose [extracellular space] <=> D-Glucose [periplasm] | several | - | - | -
D-glucuronat transport via diffusion (extracellular to periplasm) | D-Glucuronate [extracellular space] <=> D-Glucuronate [periplasm] | several | - | EGQ80018_1 or EGQ80310_1 | -
L-glutamine transport via diffusion (extracellular to periplasm) | L-Glutamine [extracellular space] <=> L-Glutamine [periplasm] | several | - | - | -
Glycerol-3-phosphate transport via diffusion (extracellular to periplasm) | Glycerol 3-phosphate [extracellular space] <=> Glycerol 3-phosphate [periplasm] | several | - | - | -
Glycerol transport via diffusion (extracellular to periplasm) | Glycerol [extracellular space] <=> Glycerol [periplasm] | several | - | EGQ80018_1 or EGQ80310_1 | -
Glycine transport via diffusion (extracellular to periplasm) | Glycine [extracellular space] <=> Glycine [periplasm] | several | - | - | -
Glutathione transport via diffusion (extracellular to periplasm) | Reduced glutathione [extracellular space] <=> Reduced glutathione [periplasm] | several | - | - | -
H2O transport via diffusion (extracellular to periplasm) | H2O [extracellular space] <=> H2O [periplasm] | several | - | EGQ80018_1 or EGQ80178_1 or EGQ80310_1 (can also be spontaneous) | -
Hydrogen transport via diffusion (extracellular to periplasm) | H2 [extracellular space] <=> H2 [periplasm] | several | - | EGQ80018_1 or EGQ80310_1 | -
Proton transport via diffusion (extracellular to periplasm) | H+ [extracellular space] <=> H+ [periplasm] | several | - | EGQ80018_1 or EGQ80310_1 | -
Hypoxanthine transport via diffusion (extracellular to periplasm) | Hypoxanthine [extracellular space] <=> Hypoxanthine [periplasm] | several | - | EGQ80018_1 or EGQ80310_1 | -
L-idonate transport via diffusion (extracellular to periplasm) | L-Idonate [extracellular space] <=> L-Idonate [periplasm] | several | - | - | -
L-isoleucine transport via diffusion (extracellular to periplasm) | L-Isoleucine [extracellular space] <=> L-Isoleucine [periplasm] | several | - | EGQ80018_1 or EGQ80310_1 | -
Indole transport via diffusion (extracellular to periplasm) | Indole [extracellular space] <=> Indole [periplasm] | several | - | - | -
Inositol transport via diffusion (extracellular to periplasm) | Myo-Inositol [extracellular space] <=> Myo-Inositol [periplasm] | several | - | - | -
Potassium transport via diffusion (extracellular to periplasm) | Potassium [extracellular space] <=> Potassium [periplasm] | several | - | EGQ80018_1 or EGQ80310_1 | -
L-alanyl-L-glutamate transport via diffusion (extracellular to periplasm) | L-alanine-L-glutamate [extracellular space] <=> L-alanine-L-glutamate [periplasm] | several | - | - | -
L-leucine transport via diffusion (extracellular to periplasm) | L-Leucine [extracellular space] <=> L-Leucine [periplasm] | several | - | EGQ80018_1 or EGQ80310_1 | -
L-lysine transport via diffusion (extracellular to periplasm) | L-Lysine [extracellular space] <=> L-Lysine [periplasm] | several | - | EGQ80018_1 or EGQ80310_1 | -
Methanol transport via diffusion (extracellular to periplasm) | Methanol [extracellular space] <=> Methanol [periplasm] | several | - | EGQ80018_1 or EGQ80310_1 | -
L-methionine S-oxide diffusion (extracellular) | L-Methionine Sulfoxide [extracellular space] <=> L-Methionine Sulfoxide [periplasm] | several | - | - | -
L-methionine R-oxide diffusion (extracellular) | L-methionine-R-sulfoxide [extracellular space] <=> L-methionine-R-sulfoxide [periplasm] | several | - | - | -
Magnesium (Mg+2) transport via diffusion (extracellular to periplasm) | Magnesium [extracellular space] <=> Magnesium [periplasm] | several | - | EGQ80018_1 or EGQ80310_1 | -
Sodium transport via diffusion (extracellular to periplasm) | Sodium [extracellular space] <=> Sodium [periplasm] | several | - | EGQ80018_1 or EGQ80310_1 | -
Ammonia transport via diffusion (extracellular to periplasm) | Ammonium [extracellular space] <=> Ammonium [periplasm] | several | - | EGQ80018_1 or EGQ80310_1 (can also be spontaneous) | -
Nickel transport via diffusion (extracellular to periplasm) | Nickel [extracellular space] <=> Nickel [periplasm] | several | - | EGQ80018_1 or EGQ80310_1 | -
Nitrite transport via diffusion (extracellular to periplasm) | Nitrite [extracellular space] <=> Nitrite [periplasm] | several | - | EGQ80018_1 or EGQ80310_1 | -
Nitrate transport via diffusion (extracellular to periplasm) | Nitrate [extracellular space] <=> Nitrate [periplasm] | several | - | EGQ80018_1 or EGQ80310_1 | -
Ornithine transport via diffusion (extracellular to periplasm) | Ornithine [extracellular space] <=> Ornithine [periplasm] | several | - | - | -
Phosphate transport via diffusion (extracellular to periplasm) | Phosphate [extracellular space] <=> Phosphate [periplasm] | several | - | EGQ80018_1 or EGQ80310_1 | -
Pantothenate transport via diffusion (extracellular to periplasm) | (R)-Pantothenate [extracellular space] <=> (R)-Pantothenate [periplasm] | several | - | - | -
Propanal transport via diffusion (extracellular to periplasm) | Propanal [extracellular space] <=> Propanal [periplasm] | several | - | - | -
Propionate transport via diffusion | Propionate (n-C3:0) [extracellular space] <=> Propionate (n-C3:0) [periplasm] | several | - | EGQ80018_1 or EGQ80310_1 | -
L-Prolinylglycine transport via diffusion (extracellular to periplasm) | L-Prolinylglycine [extracellular space] <=> L-Prolinylglycine [periplasm] | several | - | - | -
Pyruvate transport via diffusion (extracellular to periplasm) | Pyruvate [extracellular space] <=> Pyruvate [periplasm] | several | - | EGQ80018_1 or EGQ80310_1 | -
Ribose transport via diffusion (extracellular to periplasm) | D-Ribose [extracellular space] <=> D-Ribose [periplasm] | several | - | - | -
Sulfate transport via diffusion (extracellular to periplasm) | Sulfate [extracellular space] <=> Sulfate [periplasm] | several | - | EGQ80018_1 or EGQ80310_1 | -
Sucrose transport transport via diffusion (extracellular to periplasm) | Sucrose [extracellular space] <=> Sucrose [periplasm] | several | - | - | -
Sucrose transport via permease | Sucrose [periplasm] => Sucrose [cytosol] | several | - | EGQ80604_1 | -
L-valine transport via diffusion (extracellular to periplasm) | L-Valine [extracellular space] <=> L-Valine [periplasm] | several | - | EGQ80018_1 or EGQ80310_1 | -
Zinc (Zn+2) transport via diffusion (extracellular to periplasm) | Zinc [extracellular space] <=> Zinc [periplasm] | several | - | EGQ80018_1 or EGQ80310_1 | -

Genes: EGQ80018_1, EGQ80310_1, EGQ80178_1, EGQ80604_1